De Novo Triacylglycerol Biosynthesis TG(20:4(5Z,8Z,11Z,14Z)/22:2(13Z,16Z)/22:6(4Z,7Z,10Z,13Z,16Z,19Z)) (SMP0076841, PW077857)

Organism: Bos taurus
Category: Metabolic

Description
A triglyceride (TG, triacylglycerol, TAG, or triacylglyceride) is an ester derived from glycerol and three fatty acids. Triglycerides are the main constituents of body fat in humans and other animals, as well as vegetable fat. They are also present in the blood to enable the bidirectional transference of adipose fat and blood glucose from the liver, and are a major component of human skin oils (Wikipedia). De novo biosynthesis of triglycerides is also known as the phosphatidic acid pathway, and it is mainly associated with the liver and adipose tissue. All membrane-localized enzymes are coloured dark green in the image. First, dihydroxyacetone phosphate (or glycerone phosphate) from glycolysis is used by the cytosolic enzyme glycerol-3-phosphate dehydrogenase [NAD(+)] to synthesize sn-glycerol 3-phosphate. Second, the mitochondrial outer membrane enzyme glycerol-3-phosphate acyltransferase esterifies an acyl-group to the sn-1 position of sn-glycerol 3-phosphate to form 1-acyl-sn-glycerol 3-phosphate (lysophosphatidic acid or LPA). The next three steps are localized to the endoplasmic reticulum membrane. The enzyme 1-acyl-sn-glycerol-3-phosphate acyltransferase converts LPA into phosphatidic acid (1,2-diacyl-sn-glycerol 3-phosphate) by esterifying an acyl-group to the sn-2 position of the glycerol backbone. Next, magnesium-dependent phosphatidate phosphatase catalyzes the conversion of phosphatidic acid into diacylglycerol. Last, the enzyme diacylglycerol O-acyltransferase synthesizes triacylglycerol from diacylglycerol and a fatty acyl-CoA.

Proteins
Glycerol-3-phosphate dehydrogenase [NAD(+)], cytoplasmic (GPD1, Q5EA88); Dihydroxyacetone phosphate acyltransferase (GNPAT, A4IF87); Lipin 1 (LPIN1, E1BPE8); Diacylglycerol O-acyltransferase 1 (DGAT1, Q8MK44); 1-acyl-sn-glycerol-3-phosphate acyltransferase alpha (AGPAT1, Q95JH2)

Metabolites
Arachidonyl-CoA; Coenzyme A; DG(20:4(5Z,8Z,11Z,14Z)/22:2(13Z,16Z)/0:0); Dihydroxyacetone phosphate; Docosadienoyl-CoA; Docosahexaenoyl-CoA; Glycerol 3-phosphate; Hydrogen Ion; LPA(20:4(5Z,8Z,11Z,14Z)/0:0); NAD; NADH; PA(20:4(5Z,8Z,11Z,14Z)/22:2(13Z,16Z)); Phosphate; TG(20:4(5Z,8Z,11Z,14Z)/22:2(13Z,16Z)/22:6(4Z,7Z,10Z,13Z,16Z,19Z)); Water

Steps
1. NADH + Dihydroxyacetone phosphate + Hydrogen Ion => NAD + Glycerol 3-phosphate; catalyst: Glycerol-3-phosphate dehydrogenase [NAD(+)], cytoplasmic (GPD1)
2. Arachidonyl-CoA + Glycerol 3-phosphate => Coenzyme A + LPA(20:4(5Z,8Z,11Z,14Z)/0:0); catalyst: Dihydroxyacetone phosphate acyltransferase (GNPAT)
3. Transport: LPA(20:4(5Z,8Z,11Z,14Z)/0:0) [Mitochondrial Outer Membrane] => LPA(20:4(5Z,8Z,11Z,14Z)/0:0) [Endoplasmic Reticulum Membrane]
4. LPA(20:4(5Z,8Z,11Z,14Z)/0:0) + Docosadienoyl-CoA => Coenzyme A + PA(20:4(5Z,8Z,11Z,14Z)/22:2(13Z,16Z)); catalyst: 1-acyl-sn-glycerol-3-phosphate acyltransferase alpha (AGPAT1)
5. Water + PA(20:4(5Z,8Z,11Z,14Z)/22:2(13Z,16Z)) => DG(20:4(5Z,8Z,11Z,14Z)/22:2(13Z,16Z)/0:0) + Phosphate; catalyst: Lipin 1 (LPIN1)
6. DG(20:4(5Z,8Z,11Z,14Z)/22:2(13Z,16Z)/0:0) + Docosahexaenoyl-CoA => Coenzyme A + TG(20:4(5Z,8Z,11Z,14Z)/22:2(13Z,16Z)/22:6(4Z,7Z,10Z,13Z,16Z,19Z)); catalyst: Diacylglycerol O-acyltransferase 1 (DGAT1)

Linked pathways
Glycolysis via Dihydroxyacetone phosphate